Pathway: Valine, leucine and isoleucine biosynthesis - Streptococcus agalactiae SA20
KEGG pathway sags00290
Organism: Streptococcus agalactiae SA20 (Prokaryotes > Bacteria > Bacilli > Streptococcus)
Projected from a reference pathway through KEGG orthologs, so not all of it need apply to this organism.
Class: Metabolism > Amino acid metabolism

[Reactions]
Pyruvate => (S)-2-Acetolactate. (S)-2-Acetolactate + CO2 <=> 2 Pyruvate (R00226, EC 2.2.1.6). Catalysed by acetolactate synthase I/II/III large subunit: SaSA20_1011.
3-Methyl-2-oxobutanoic acid => L-Valine. L-Valine + 2-Oxoglutarate <=> 3-Methyl-2-oxobutanoic acid + L-Glutamate (R01214, EC 2.6.1.42). Catalysed by branched-chain amino acid aminotransferase: ilvE (SaSA20_0974).
2-Oxobutanoate => (S)-2-Aceto-2-hydroxybutanoate. Pyruvate + 2-Oxobutanoate <=> (S)-2-Aceto-2-hydroxybutanoate + CO2 (R08648, EC 2.2.1.6). Catalysed by acetolactate synthase I/II/III large subunit: SaSA20_1011.
(S)-3-Methyl-2-oxopentanoic acid => L-Isoleucine. L-Isoleucine + 2-Oxoglutarate <=> (S)-3-Methyl-2-oxopentanoic acid + L-Glutamate (R02199, EC 2.6.1.42). Catalysed by branched-chain amino acid aminotransferase: ilvE.
3-Methyl-2-oxobutanoic acid <=> L-Valine. L-Valine + Pyruvate <=> 3-Methyl-2-oxobutanoic acid + L-Alanine (R01215, EC 2.6.1.66). Catalysed by alanine-synthesizing transaminase: SaSA20_1389.
L-Leucine <=> 4-Methyl-2-oxopentanoate. L-Leucine + 2-Oxoglutarate <=> 4-Methyl-2-oxopentanoate + L-Glutamate (R01090, EC 2.6.1.42). Catalysed by branched-chain amino acid aminotransferase: ilvE.

[Compounds on the reference map, across all species]
Pyruvate; Acetyl-CoA; 2-Oxobutanoate; L-Leucine; 3-Methyl-2-oxobutanoic acid; L-Valine; L-Threonine; 4-Methyl-2-oxopentanoate; L-Isoleucine; (S)-3-Methyl-2-oxopentanoic acid; 2-Methylmaleate; alpha-Isopropylmalate; (R)-2-Methylmalate; 2-Isopropylmaleate; 3-Hydroxy-3-methyl-2-oxobutanoic acid; (2S)-2-Isopropyl-3-oxosuccinate; (R)-2,3-Dihydroxy-3-methylbutanoate; (2R,3S)-3-Isopropylmalate; (S)-2-Aceto-2-hydroxybutanoate; (R)-2,3-Dihydroxy-3-methylpentanoate; (S)-2-Acetolactate; D-erythro-3-Methylmalate; (R)-3-Hydroxy-3-methyl-2-oxopentanoate

[Related pathways]
Glycine, serine and threonine metabolism; Valine, leucine and isoleucine degradation; Pyruvate metabolism
